AGORA2 Pseudomonas putida BIRD 1, a genome-scale metabolic model of Pseudomonas putida BIRD 1: subsystems with one or two reactions
Reactions are grouped by the subsystem they have in other AGORA2 strains.

1. Salicylate hydroxylase (EC 1.14.13.1)
   1-Hydroxy-2-naphthoate + 2 proton + Nicotinamide adenine dinucleotide - reduced + O2 → 1,2-Naphthalenediol + Carbon dioxide + Water + Nicotinamide adenine dinucleotide  (cytoplasm)
   Genes: PPUBIRD1_RS09380
2. salicylate,NADH:oxygen oxidoreductase (1-hydroxylating, decarboxylating), EC 1.14.13.1
   proton + Nicotinamide adenine dinucleotide - reduced + O2 + Salicylic acid, o-Hydroxybenzoic acid → Catechol + Carbon dioxide + Water + Nicotinamide adenine dinucleotide  (cytoplasm)
   Genes: PPUBIRD1_RS09380
Subsystem: Polycyclic aromatic hydrocarbon degradation

1. 3-Hydroxypropionyl-CoA hydro-lyase
   3-hydroxypropanoyl-CoA(4-) ⇌ Water + acryloyl-CoA(4-)  (cytoplasm)
   Genes: PPUBIRD1_RS18240 or PPUBIRD1_RS20970 or PPUBIRD1_RS10300 or PPUBIRD1_RS12410 or PPUBIRD1_RS17830 or PPUBIRD1_RS10330
Subsystem: Carbon fixation pathways in prokaryotes

1. 2 aminoethylphosphonate pyruvate transaminase, EC 2.6.1.37
   (2-Aminoethyl)phosphonate + Pyruvate → L-alanine + Phosphonoacetaldehyde  (cytoplasm)
   Genes: PPUBIRD1_RS17455
Subsystem: Phosphonate and phosphinate metabolism

1. Acylamide aminohydrolase, EC 3.5.1.4
   Benzamide + Water → benzoate + Ammonium  (cytoplasm)
   Genes: PPUBIRD1_RS15455 or PPUBIRD1_RS06105 or PPUBIRD1_RS04635 or PPUBIRD1_RS02075
Subsystem: Aminobenzoate degradation

1. Benzamide diffusion extracellular to periplasm
   Benzamide [extracellular] ⇌ Benzamide [periplasm]
2. Indole-3-pyruvate decarboxylase, EC 4.1.1.43, 4.1.1.74
   proton + Indolepyruvate ⇌ Carbon dioxide + indol-3-ylacetaldehyde  (cytoplasm)
   Genes: PPUBIRD1_RS15820
Subsystem: Transport, extracellular

1. Glucose-1-Phosphate Thymidylyltransferase, EC 2.7.7.24
   dTTP + D-Glucose 1-phosphate + proton → dTDP-glucose(2-) + Diphosphate  (cytoplasm)
   Genes: PPUBIRD1_RS19385
2. DTDPglucose 4, 6-Dehydratase, EC 4.2.1.46
   dTDP-glucose(2-) → dTDP-4-dehydro-6-deoxy-alpha-D-glucose(2-) + Water  (cytoplasm)
   Genes: PPUBIRD1_RS07500 or PPUBIRD1_RS19395
Subsystem: Nucleotide sugar metabolism

1. UTP-Glucose-1-Phosphate Uridylyltransferase, EC 2.7.7.9
   D-Glucose 1-phosphate + proton + UTP ⇌ Diphosphate + UDPglucose  (cytoplasm)
   Genes: PPUBIRD1_RS09955
2. UDPglucose 4-Epimerase, EC 5.1.3.2
   UDPglucose ⇌ UDP-D-galactose(2-)  (cytoplasm)
   Genes: PPUBIRD1_RS09290 or PPUBIRD1_RS19410 or PPUBIRD1_RS02720 or PPUBIRD1_RS19420 or PPUBIRD1_RS13180
Subsystem: Galactose metabolism

1. D-Glucuronolactone:NAD+ Oxidoreductase, EC 1.2.1.3
   D-glucurono-6,3-lactone + 2 Water + Nicotinamide adenine dinucleotide → D-glucarate(2-) + 3 proton + Nicotinamide adenine dinucleotide - reduced  (cytoplasm)
   Genes: PPUBIRD1_RS15675
Subsystem: Vitamin C metabolism

1. glutamyl-tRNA reductase, EC 1.2.1.70
   L-Glutamyl-tRNA(Glu) + proton + Nicotinamide adenine dinucleotide phosphate - reduced → L-Glutamate 1-semialdehyde + Nicotinamide adenine dinucleotide phosphate + tRNA (Glu)  (cytoplasm)
   Genes: PPUBIRD1_RS03965
2. Glutamyl-tRNA synthetase, EC 6.1.1.17
   ATP + L-glutamate + tRNA (Glu) → AMP + L-Glutamyl-tRNA(Glu) + Diphosphate  (cytoplasm)
   Genes: PPUBIRD1_RS18700
Subsystem: tRNA Charging

1. Carboxylic Acid Dissociation, EC 4.2.1.1
   Carbon dioxide + Water ⇌ proton + Bicarbonate  (cytoplasm)
   Genes: PPUBIRD1_RS00625
Subsystem: Miscellaneous

1. Cystathionine Gamma-Lyase, EC 4.4.1.1
   Water + selenomethionine ⇌ 2-Oxobutanoate + Methaneselenol + Ammonium  (cytoplasm)
   Genes: 931281.3.1312.peg
2. Selenophosphate Synthase, EC 2.7.9.3
   ATP + Water + Selenide → AMP + hydrogenphosphate + Selenophosphate  (cytoplasm)
   Genes: PPUBIRD1_RS04435
Subsystem: Selenoamino acid metabolism

1. isochorismatase, EC 3.3.2.1
   Water + Isochorismate → 2,3-Dihydro-2,3-dihydroxybenzoate + Pyruvate  (cytoplasm)
   Genes: PPUBIRD1_RS10025 or PPUBIRD1_RS17345 or PPUBIRD1_RS19190
Subsystem: Biosynthesis of siderophore group nonribosomal peptides

1. phosphonoacetaldehyde hydrolase, EC 3.11.1.1
   Water + Phosphonoacetaldehyde → Acetaldehyde + hydrogenphosphate  (cytoplasm)
   Genes: PPUBIRD1_RS17460
Subsystem: Aminophosphonate metabolism

1. Inorganic Diphosphatase, EC 3.6.1.1
   Water + Diphosphate → proton + 2 hydrogenphosphate  (cytoplasm)
   Genes: PPUBIRD1_RS02960
Subsystem: Oxidative phosphorylation

1. RE1944, EC 2.3.1.65
   ATP + Lipoate ⇌ lipoyl-AMP(1-) + Diphosphate  (cytoplasm)
   Genes: PPUBIRD1_RS02280
Subsystem: Lipoate metabolism